One subsystem of Path2Models BMID000000140441, a genome-scale metabolic model of Chlamydophila caviae (strain GPIC): 2 reactions and 2 genes.
The model assigns no subsystems; reactions are grouped by the KEGG pathway of their KEGG reaction, so a group may be only a fragment of its pathway. Arrows are two-way because the pipeline did not curate directions.

reaction | equation | compartment | EC | gene rule | PMID
Nicotinate D-ribonucleotide phosphohydrolase | nicotinate beta-D-ribonucleotide + H2O <=> beta-D-ribosylnicotinate + phosphate | intracellular | 3.1.3.5 | CCA00519 or CCA00520 | -
Nicotinamide ribonucleotide phosphohydrolase | H2O + beta-nicotinamide D-ribonucleotide <=> beta-nicotinamide D-riboside + phosphate | intracellular | 3.1.3.5 | CCA00519 or CCA00520 | -

Genes: CCA00519, CCA00520

Subsystem: Nicotinate and nicotinamide metabolism